One subsystem of reduced_model_S13 (LewisLabUCSD/iCHO3K), a genome-scale metabolic model of an organism or community that the file does not name: 26 reactions and 50 genes.

- 2-oxoglutarate + 3-hydroxy-l-kynurenine => l-glutamate(1-) + 4-(2-amino-3-hydroxyphenyl)-2,4-dioxobutanoate in the mitochondrion. 3-Hydroxy-L-kynurenine:2-oxoglutarate aminotransferase (EC 2.6.1.7), encoded by Got2 or LOC100771752 or Kyat3 or Kyat1.
- 4-(2-amino-3-hydroxyphenyl)-2,4-dioxobutanoate <=> h2o + xanthurenic acid in the mitochondrion. Spontaneous reaction, no gene assigned.
- 2-oxoglutarate + 3-hydroxy-l-kynurenine <=> h2o + l-glutamate(1-) + xanthurenic acid in the mitochondrion. Kynurenine-Oxoglutarate Transaminase, encoded by Aadat.
- 2-oxoglutarate + l-kynurenine <=> h2o + l-glutamate(1-) + kynurenate in the mitochondrion. Kynurenine-Oxoglutarate Transaminase, encoded by Kyat3 or Kyat1.
- 4-(2-aminophenyl)-2,4-dioxobutanoate <=> h2o + kynurenate in the mitochondrion. 4-(2-Aminophenyl)-2,4-dioxobutanoate dehydratase (mitochondrial), no gene assigned.
- h2o + o2 + 5-hydroxyindoleacetaldehyde => proton + hydrogen peroxide + 5-hydroxyindoleacetate in the cytosol. 5-Hydroxyindoleacetaldehyde:oxygen oxidoreductase (EC 1.2.3.1), encoded by LOC100759157 or LOC100760212 or LOC100765484 or LOC113830655 or LOC100760504.
- h2o + nicotinamide adenine dinucleotide + 5-hydroxyindoleacetaldehyde <=> 2 proton + nicotinamide adenine dinucleotide - reduced + 5-hydroxyindoleacetate in the cytosol. 5-Hydroxyindoleacetaldehyde:NAD+ oxidoreductase Tryptophan metabolism EC:1.2.1.3, encoded by Aldh7a1 or LOC100757658 or Aldh1b1.
- 2 acetyl-coa <=> coenzyme a + acetoacetyl-coa in the cytosol. acetyl-CoA C-acetyltransferase (EC 2.3.1.9), encoded by LOC100760000 or LOC103163371.
- 2 acetyl-coa <=> coenzyme a + acetoacetyl-coa in the mitochondrion. acetyl-CoA C-acetyltransferase, mitochondrial, encoded by (Hadha and Hadhb) or Acat1 or LOC103163371.
- proton + nicotinamide adenine dinucleotide - reduced + acetoacetyl-coa <=> nicotinamide adenine dinucleotide + (s)-3-hydroxybutanoyl-coa in the mitochondrion. 3-hydroxyacyl-CoA dehydrogenase (acetoacetyl-CoA) (mitochondria) (EC 1.1.1.35), encoded by Hsd17b10 or Hadh or (Hadha and Hadhb).
- (s)-3-hydroxybutanoyl-coa <=> h2o + crotonoyl-coa in the mitochondrion. 3-hydroxyacyl-CoA dehydratase (3-hydroxybutanoyl-CoA) (mitochondria) (EC 4.2.1.150, 4.2.1.17, 4.2.1.55), encoded by Auh or (Hadha and Hadhb) or Echs1.
- proton + ubiquinone-10 + glutaryl coenzyme a <=> co2 + ubiquinol-10 + crotonoyl-coa in the mitochondrion. Glutaryl Coenzyme A: (Acceptor) 2, 3-Oxidoreductase (Decarboxylating), encoded by Gcdh.
- h2o + nicotinamide adenine dinucleotide + indole 3 acetaldehyde c10h9no => 2 proton + nicotinamide adenine dinucleotide - reduced + indole 3 acetate c10h8no2 in the mitochondrion. aldehyde dehydrogenase (indole-3-acetaldehyde, NAD), mitochondrial (EC 1.2.1.3), encoded by Aldh1b1 or Aldh4a1 or Aldh2.
- proton + flavin adenine dinucleotide oxidized + glutaryl coenzyme a => co2 + flavin adenine dinucleotide reduced + crotonoyl-coa in the mitochondrion. glutaryl-CoA dehydrogenase (mitochondria) (EC 1.3.8.6, 1.3.99.7), encoded by Gcdh.
- proton + nicotinamide adenine dinucleotide - reduced + acetoacetyl-coa <=> nicotinamide adenine dinucleotide + (s)-3-hydroxybutanoyl-coa in the peroxisome. 3-hydroxyacyl-CoA dehydrogenase (acetoacetyl-CoA) (peroxisome) (EC 1.1.1.35), encoded by Ehhadh or Hsd17b4.
- (s)-3-hydroxybutanoyl-coa <=> h2o + crotonoyl-coa in the peroxisome. 3-hydroxyacyl-CoA dehydratase (3-hydroxybutanoyl-CoA) (perioxisome) (EC 4.2.1.150, 4.2.1.17, 4.2.1.55), encoded by Ehhadh or Hsd17b4 or Ech1.
- 2-oxoglutarate + l-kynurenine => l-glutamate(1-) + 4-(2-aminophenyl)-2,4-dioxobutanoate in the mitochondrion. L-Kynurenine:2-oxoglutarate aminotransferase, mitochondrial (EC 2.6.1.7), encoded by Got2 or LOC100771752 or Kyat3 or Kyat1.
- proton + l-tryptophan => co2 + tryptamine cytosol in the cytosol. L-Tryptophan decarboxy-lyase (EC 4.1.1.28), encoded by Ddc.
- h2o + o2 + tryptamine cytosol => ammonium + hydrogen peroxide + indole 3 acetaldehyde c10h9no in the cytosol. Tryptamine:oxygen oxidoreductase(deaminating)(flavin-containing) (EC 1.4.3.21, 1.4.3.22, 1.4.3.4), encoded by Maob or LOC100763954 or LOC100760815 or Aoc2.
- h2o + nicotinamide adenine dinucleotide + indole 3 acetaldehyde c10h9no => 2 proton + nicotinamide adenine dinucleotide - reduced + indole 3 acetate c10h8no2 in the cytosol. aldehyde dehydrogenase (indole-3-acetaldehyde, NAD) (EC 1.2.1.3), encoded by LOC100756470 or LOC100757371 or Aldh7a1 or Aldh1a2 or LOC100757658 or Aldh3b2 or Aldh1a2 or LOC100755596 or LOC100761706 or LOC100768367 or LOC100768654 or Aldh1a2 or Aldh9a1 or Aldh1a3.
- o2 + l-tryptophan => l formylkynurenine c11h12n2o4 in the cytosol. L-Tryptophan:oxygen 2,3-oxidoreductase (decyclizing) (EC 1.13.11.11, 1.13.11.52), encoded by Tdo2 or Ido2 or Ido1.
- h2o + l formylkynurenine c11h12n2o4 => proton + formate + l-kynurenine in the cytosol. N-Formyl-L-kynurenine amidohydrolase (EC 3.5.1.9), encoded by Afmid.
- proton + o2 + nicotinamide adenine dinucleotide phosphate - reduced + l-kynurenine => h2o + nicotinamide adenine dinucleotide phosphate + 3 hydroxy l kynurenine c10h12n2o4 in the cytosol. kynurenine 3-monooxygenase (EC 1.14.13.9), encoded by Kmo.
- h2o + 3 hydroxy l kynurenine c10h12n2o4 => l-alanine + 3 hydroxyanthranilate c7h7no3 in the cytosol. 3-Hydroxy-L-kynurenine hydrolase (EC 3.7.1.3), encoded by LOC100771448.
- o2 + 3 hydroxyanthranilate c7h7no3 => proton + 2 amino 3 carboxymuconate semialdehyde c7h6no5 in the cytosol. 3-hydroxyanthranilate 3,4-dioxygenase (EC 1.13.11.6), encoded by Haao.
- 2 amino 3 carboxymuconate semialdehyde c7h6no5 => proton + h2o + quinolinic acid in the cytosol. Quinolinate Synthase (Eukaryotic), no gene assigned.

Genes: Haao, Got2, LOC100771752, Kyat3, Kyat1, LOC100759157, LOC100760212, LOC100765484, LOC113830655, LOC100760504, Aldh7a1, LOC100757658, Aldh1b1, LOC100760000, LOC103163371, Hadha, Hadhb, Acat1, LOC100756470, LOC100757371, Aldh1a2, Aldh3b2, LOC100755596, LOC100761706, LOC100768367, LOC100768654, Aldh9a1, Aldh1a3, Aldh4a1, Aldh2, Auh, Echs1, Afmid, Gcdh, Hsd17b10, Hadh, Ehhadh, Hsd17b4, LOC100771448, Kmo, Ddc, Aadat, Tdo2, Ido2, Ido1, Maob, LOC100763954, LOC100760815, Aoc2, Ech1

Subsystem: TRYPTOPHAN METABOLISM